Thiamine metabolism in Prevotella conceptionensis 9403948
Subsystem of AGORA 1.03 Prevotella conceptionensis 9403948, a genome-scale metabolic model of Prevotella conceptionensis 9403948. It holds 6 reactions and 6 genes.

reaction | equation | compartment | EC | gene rule | PMID
TMK: thiamine kinase | ATP + Thiamin -> ADP + H+ + Thiamin monophosphate | cytosol | 2.7.1.89 | - | -
TMPK: thiamine-phosphate kinase | ATP + Thiamin monophosphate -> ADP + Thiamine diphosphate | cytosol | 2.7.4.16 | g.25401.CDS.2482 | -
TMN: thiaminase | H2O + Thiamin -> 4-Amino-5-hydroxymethyl-2-methylpyrimidine + 4-Methyl-5-(2-hydroxyethyl)-thiazole + H+ | cytosol | 3.5.99.2 | g.25401.CDS.984 or g.25401.CDS.1676 | -
HMPK1: hydroxymethylpyrimidine kinase (ATP) | 4-Amino-5-hydroxymethyl-2-methylpyrimidine + ATP -> 4-Amino-2-methyl-5-phosphomethylpyrimidine + ADP + H+ | cytosol | 2.7.1.49 | g.25401.CDS.815 or g.25401.CDS.934 | -
PMPK: phosphomethylpyrimidine kinase | 4-Amino-2-methyl-5-phosphomethylpyrimidine + ATP -> 2-Methyl-4-amino-5-hydroxymethylpyrimidine diphosphate + ADP | cytosol | 2.7.4.7 | g.25401.CDS.934 or g.25401.CDS.815 | -
TMPPP: thiamine-phosphate diphosphorylase | 2-Methyl-4-amino-5-hydroxymethylpyrimidine diphosphate + 4-Methyl-5-(2-phosphoethyl)-thiazole + H+ -> Diphosphate + Thiamin monophosphate | cytosol | 2.5.1.3 | g.25401.CDS.2041 | -